Brevundimonas-naejangsanensis (paromita98/RECONSTRUCTION-OF-GENOME-SCALE-METABOLIC-MODEL): glycine betaine degradation I
Organism: Brevundimonas naejangsanensis
5 reactions and 1 gene.

- L-Serine → Pyruvate + NH3 in the cytosol. L-serine ammonia-lyase (EC 4.3.1.19, 4.2.1.16), no gene assigned. KEGG R00220, R00223; MetaNetX MNXR104339.
- L-Serine ⇌ H2O + Dehydroalanine in the cytosol. L-Serine hydro-lyase (deaminating) (EC 4.3.1.17, 4.2.1.13), no gene assigned. KEGG R00590; MetaNetX MNXR104344.
- H2O + Dehydroalanine → Pyruvate + NH3 in the cytosol. 2-Aminoacrylate aminohydrolase (EC 4.3.1.17, 4.2.1.13), no gene assigned. KEGG R08698; MetaNetX MNXR94778.
- H2O + Glycine + 5-10-Methylenetetrahydrofolate ⇌ L-Serine + Tetrahydrofolate in the cytosol. 5,10-Methylenetetrahydrofolate:glycine hydroxymethyltransferase (EC 2.1.2.1), encoded by NZ_CP032707_1_2804853_2803588. KEGG R00945; MetaNetX MNXR100142.
- L-Serine + H4MPT → H2O + Glycine + 5,10-Methylenetetrahydromethanopterin in the cytosol. 5,10-methylenetetrahydromethanopterin:glycine hydroxymethyltransferase (EC 2.1.2.1), encoded by NZ_CP032707_1_2804853_2803588.